Glycerophospholipid metabolism in Streptococcus pneumoniae GA43265
Subsystem of AGORA2 Streptococcus pneumoniae GA43265, a genome-scale metabolic model of Streptococcus pneumoniae GA43265, version 2.01. It holds 122 reactions and 13 genes.

1. 14-methyl-hexa-decanoyl-ACP[acyl-carrier-protein] transferase, EC 2.3.1.180
   14-methyl-hexa-decanoyl-ACP + CoA <=> acyl carrier protein + fa12coa,Anteiso-C17:0 CoA Anteisoheptadecanoyl-CoA  (cytosol)
   Genes: SPAR77_RS05415

2. 2-methylbutanoyl-CoA[acyl-carrier-protein] transferase, EC 2.3.1.180
   2-methylbutanoyl-CoA(4-) + acyl carrier protein <=> 2-methylbutanoyl-ACP,2-methylbutyryl-ACP + CoA  (cytosol)
   Genes: SPAR77_RS05415

3. 12-methyl-tetra-decanoyl-ACP[acyl-carrier-protein] transferase, EC 2.3.1.180
   12-methyl-tetra-decanoyl-ACP + CoA <=> acyl carrier protein + fa4coa,Anteiso-C15:0 CoA Anteisopentadecanoyl-CoA  (cytosol)
   Genes: SPAR77_RS05415

4. 2-methylpropionyl-CoA[acyl-carrier-protein] transferase, EC 2.3.1.180
   acyl carrier protein + isobutyryl-CoA(4-) <=> 2-methylpropionyl-ACP,isobutyryl-ACP + CoA  (cytosol)
   Genes: SPAR77_RS05415

5. 14-methyl-pentadecanoyl-ACP[acyl-carrier-protein] transferase, EC 2.3.1.180
   14-methyl-pentadecanoyl-ACP + CoA <=> acyl carrier protein + fa6coa,Iso-C16:0 CoA Isohexadecanoyl-CoA  (cytosol)
   Genes: SPAR77_RS05415

6. 15-methyl-hexa-decanoyl-ACP[acyl-carrier-protein] transferase, EC 2.3.1.180
   15-methyl-hexa-decanoyl-ACP + CoA <=> acyl carrier protein + fa11coa, Iso-C17:0 CoA Isoheptadecanoyl-CoA  (cytosol)
   Genes: SPAR77_RS05415

7. 13-methyl-tetra-decanoyl-ACP[acyl-carrier-protein] transferase, EC 2.3.1.180
   13-methyl-tetra-decanoyl-ACP + CoA <=> acyl carrier protein + fa3coa,Iso-C15:0 CoA Isopentadecanoyl-CoA  (cytosol)
   Genes: SPAR77_RS05415

8. 12-methyl-tridecanoyl-ACP[acyl-carrier-protein] transferase, EC 2.3.1.180
   12-methyl-tridecanoyl-ACP + CoA <=> acyl carrier protein + fa1coa,Iso-C14:0 CoA Isotetradecanoyl-CoA  (cytosol)
   Genes: SPAR77_RS05415

9. 3-methylbutanoyl-CoA[acyl-carrier-protein] transferase, EC 2.3.1.180
   acyl carrier protein + Isovaleryl-CoA <=> 3-methylbutanoyl-ACP,isovaleryl-ACP + CoA  (cytosol)
   Genes: SPAR77_RS05415

10. hexadecanoyl-ACP[acyl-carrier-protein] transferase, EC 2.3.1.180
   CoA + Palmitoyl-ACP (n-C16:0ACP) <=> acyl carrier protein + Palmitoyl-CoA (n-C16:0CoA)  (cytosol)
   Genes: SPAR77_RS05415

11. stearyl-ACP[acyl-carrier-protein] transferase, EC 2.3.1.180
   CoA + Octadecanoyl-ACP (n-C18:0ACP) <=> acyl carrier protein + Stearoyl-CoA (n-C18:0CoA)  (cytosol)
   Genes: SPAR77_RS05415

12. tetradecanoyl-ACP[acyl-carrier-protein] transferase, EC 2.3.1.180
   CoA + Myristoyl-ACP (n-C14:0ACP) <=> acyl carrier protein + Tetradecanoyl-CoA (n-C14:0CoA)  (cytosol)
   Genes: SPAR77_RS05415

13. myristoyl-1-acylglycerol-3-phosphate O-acyltransferase, EC 2.3.1.51
   1-tetradecanoyl-sn-glycerol 3-phosphate + Tetradecanoyl-CoA (n-C14:0CoA) => CoA + 1,2-ditetradecanoyl-sn-glycerol 3-phosphate  (cytosol)
   Genes: SPAR77_RS10710

14. CDP-diacylglycerol synthetase (n-C14:0), EC 2.7.7.41
   CTP + H+ + 1,2-ditetradecanoyl-sn-glycerol 3-phosphate => CDP-1,2-ditetradecanoylglycerol + Diphosphate  (cytosol)
   Genes: SPAR77_RS04610

15. Phosphatidylglycerol synthase (n-C14:0), EC 2.7.8.5
   CDP-1,2-ditetradecanoylglycerol + Glycerol 3-phosphate => CMP + H+ + Phosphatidylglycerophosphate (ditetradecanoyl, n-C14:0)  (cytosol)
   Genes: SPAR77_RS13995

16. phosphatidylglycerol phosphate phosphatase (n-C14:0), EC 3.1.3.27
   H2O + Phosphatidylglycerophosphate (ditetradecanoyl, n-C14:0) => Phosphatidylglycerol (ditetradecanoyl, n-C14:0) + phosphate  (cytosol)
   Genes: SPAR77_RS12360

17. myristoyl-cardiolipin synthase, EC 2.7.8.-
   2 Phosphatidylglycerol (ditetradecanoyl, n-C14:0) <=> cardiolipin (tetratetradecanoyl, n-C14:0) + Glycerol  (cytosol)
   Genes: SPAR77_RS04295

18. palmitoyl-cardiolipin synthase, EC 2.7.8.-
   2 Phosphatidylglycerol (dihexadecanoyl, n-C16:0) <=> cardiolipin (tetrahexadecanoyl, n-C16:0) + Glycerol  (cytosol)
   Genes: SPAR77_RS04295

19. stearoyl-cardiolipin synthase, EC 2.7.8.-
   2 Phosphatidylglycerol (dioctadecanoyl, n-C18:0) <=> cardiolipin (tetraoctadecanoyl, n-C18:0) + Glycerol  (cytosol)
   Genes: SPAR77_RS04295

20. anteisopentadecanoyl-cardiolipin synthase, EC 2.7.8.-
   2 Phosphatidylglycerol (12-methyl-tetradecanoyl, anteiso-C15) <=> cardiolipin (12-methyl-tetradecanoyl, anteiso-C15) + Glycerol  (cytosol)
   Genes: SPAR77_RS04295

21. anteisoheptadecanoyl-cardiolipin synthase, EC 2.7.8.-
   2 Phosphatidylglycerol (14-methyl-hexadecanoyl, anteiso-C17) <=> cardiolipin (14-methyl-hexadecanoyl, anteiso-C17) + Glycerol  (cytosol)
   Genes: SPAR77_RS04295

22. isotetradecanoyl-cardiolipin synthase, EC 2.7.8.-
   2 Phosphatidylglycerol (12-methyltridecanoyl, iso-C14) <=> cardiolipin (12-methyl-tridecanoyl, iso-C14) + Glycerol  (cytosol)
   Genes: SPAR77_RS04295

23. isopentadecanoyl-cardiolipin synthase, EC 2.7.8.-
   2 Phosphatidylglycerol (13-methyltetradecanoyl, iso-C15) <=> cardiolipin (13-methyl-tetradecanoyl, iso-C15) + Glycerol  (cytosol)
   Genes: SPAR77_RS04295

24. isohexadecanoyl-cardiolipin synthase, EC 2.7.8.-
   2 Phosphatidylglycerol (14-methylpentadecanoyl, iso-C16) <=> cardiolipin (14-methyl-pentadecanoyl, iso-C16) + Glycerol  (cytosol)
   Genes: SPAR77_RS04295

25. isoheptadecanoyl-cardiolipin synthase, EC 2.7.8.-
   2 Phosphatidylglycerol (15-methyl-hexadecanoyl, iso-C17) <=> cardiolipin (15-methyl-hexadecanoyl, iso-C17) + Glycerol  (cytosol)
   Genes: SPAR77_RS04295

26. Glycerol dehydrogenase, EC 1.1.1.6
   Glycerol + NAD+ => glycerone + H+ + NADH  (cytosol)
   Genes: SPAR77_RS04570

27. Glycerol Kinase, EC 2.7.1.30
   ATP + Glycerol => ADP + Glycerol 3-phosphate + H+  (cytosol)

28. glycerol-3-phosphate acyltransferase (C12:0), EC 2.3.1.15
   Dodecanoyl-ACP (n-C12:0ACP) + Glycerol 3-phosphate => 1-acyl-sn-glycerol 3-phosphate(2-) + acyl carrier protein  (cytosol)
   Genes: SPAR77_RS07300 and SPAR77_RS03560

29. 1-tetradecanoyl-sn-glycerol 3-phosphate O-acyltransferase (n-C12:0), EC 2.3.1.51
   1-acyl-sn-glycerol 3-phosphate(2-) + Dodecanoyl-ACP (n-C12:0ACP) => acyl carrier protein + 1,2-didodecanoyl-sn-glycerol 3-phosphate  (cytosol)
   Genes: SPAR77_RS10710

30. CDP-diacylglycerol synthetase (n-C12:0), EC 2.7.7.41
   CTP + H+ + 1,2-didodecanoyl-sn-glycerol 3-phosphate => CDP-1,2-didodecanoylglycerol + Diphosphate  (cytosol)
   Genes: SPAR77_RS04610

31. Phosphatidylglycerol synthase (n-C12:0), EC 2.7.8.5
   CDP-1,2-didodecanoylglycerol + Glycerol 3-phosphate => CMP + H+ + Phosphatidylglycerophosphate (didodecanoyl, n-C12:0)  (cytosol)
   Genes: SPAR77_RS13995

32. phosphatidylglycerol phosphate phosphatase (n-C14:0), EC 3.1.3.27
   H2O + Phosphatidylglycerophosphate (didodecanoyl, n-C12:0) => Phosphatidylglycerol (didodecanoyl, n-C12:0) + phosphate  (cytosol)
   Genes: SPAR77_RS12360

33. glycerol-3-phosphate acyltransferase (C14:0), EC 2.3.1.15
   Glycerol 3-phosphate + Myristoyl-ACP (n-C14:0ACP) => 1-tetradecanoyl-sn-glycerol 3-phosphate + acyl carrier protein  (cytosol)
   Genes: SPAR77_RS03560 and SPAR77_RS07300

34. 1-tetradecanoyl-sn-glycerol 3-phosphate O-acyltransferase (n-C14:0), EC 2.3.1.51
   1-tetradecanoyl-sn-glycerol 3-phosphate + Myristoyl-ACP (n-C14:0ACP) => acyl carrier protein + 1,2-ditetradecanoyl-sn-glycerol 3-phosphate  (cytosol)
   Genes: SPAR77_RS10710

35. glycerol-3-phosphate acyltransferase (C14:1), EC 2.3.1.15
   Glycerol 3-phosphate + cis-tetradec-7-enoyl-[acyl-carrier protein] (n-C14:1) => 1-tetradec-7-enoyl-sn-glycerol 3-phosphate + acyl carrier protein  (cytosol)
   Genes: SPAR77_RS03560 and SPAR77_RS07300

36. 1-tetradec-7-enoyl-sn-glycerol 3-phosphate O-acyltransferase (n-C14:1), EC 2.3.1.51
   1-tetradec-7-enoyl-sn-glycerol 3-phosphate + cis-tetradec-7-enoyl-[acyl-carrier protein] (n-C14:1) => acyl carrier protein + 1,2-ditetradec-7-enoyl-sn-glycerol 3-phosphate  (cytosol)
   Genes: SPAR77_RS10710

37. CDP-diacylglycerol synthetase (n-C14:1), EC 2.7.7.41
   CTP + H+ + 1,2-ditetradec-7-enoyl-sn-glycerol 3-phosphate => CDP-1,2-ditetradec-7-enoylglycerol + Diphosphate  (cytosol)
   Genes: SPAR77_RS04610

38. Phosphatidylglycerol synthase (n-C14:1), EC 2.7.8.5
   CDP-1,2-ditetradec-7-enoylglycerol + Glycerol 3-phosphate => CMP + H+ + Phosphatidylglycerophosphate (ditetradec-7-enoyl, n-C14:1)  (cytosol)
   Genes: SPAR77_RS13995

39. phosphatidylglycerol phosphate phosphatase (n-C14:1), EC 3.1.3.27
   H2O + Phosphatidylglycerophosphate (ditetradec-7-enoyl, n-C14:1) => Phosphatidylglycerol (ditetradec-7-enoyl, n-C14:1) + phosphate  (cytosol)
   Genes: SPAR77_RS12360

40. glycerol-3-phosphate acyltransferase (C16:0), EC 2.3.1.15
   Glycerol 3-phosphate + Palmitoyl-ACP (n-C16:0ACP) => 1-hexadecanoyl-sn-glycerol 3-phosphate + acyl carrier protein  (cytosol)
   Genes: SPAR77_RS03560 and SPAR77_RS07300

41. palmitoyl-1-acylglycerol-3-phosphate O-acyltransferase, EC 2.3.1.51
   1-hexadecanoyl-sn-glycerol 3-phosphate + Palmitoyl-CoA (n-C16:0CoA) => CoA + 1,2-dihexadecanoyl-sn-glycerol 3-phosphate  (cytosol)
   Genes: SPAR77_RS10710

42. CDP-diacylglycerol synthetase (n-C16:0), EC 2.7.7.41
   CTP + H+ + 1,2-dihexadecanoyl-sn-glycerol 3-phosphate => CDP-1,2-dihexadecanoylglycerol + Diphosphate  (cytosol)
   Genes: SPAR77_RS04610

43. Phosphatidylglycerol synthase (n-C16:0), EC 2.7.8.5
   CDP-1,2-dihexadecanoylglycerol + Glycerol 3-phosphate => CMP + H+ + Phosphatidylglycerophosphate (dihexadecanoyl, n-C16:0)  (cytosol)
   Genes: SPAR77_RS13995

44. phosphatidylglycerol phosphate phosphatase (n-C16:0), EC 3.1.3.27
   H2O + Phosphatidylglycerophosphate (dihexadecanoyl, n-C16:0) => Phosphatidylglycerol (dihexadecanoyl, n-C16:0) + phosphate  (cytosol)
   Genes: SPAR77_RS12360

45. 1-hexadecanoyl-sn-glycerol 3-phosphate O-acyltransferase (n-C16:0), EC 2.3.1.51
   1-hexadecanoyl-sn-glycerol 3-phosphate + Palmitoyl-ACP (n-C16:0ACP) => acyl carrier protein + 1,2-dihexadecanoyl-sn-glycerol 3-phosphate  (cytosol)
   Genes: SPAR77_RS10710

46. glycerol-3-phosphate acyltransferase (C16:1), EC 2.3.1.15
   Glycerol 3-phosphate + cis-hexadec-9-enoyl-[acyl-carrier protein] (n-C16:1) => 1-hexadec-9-enoyl-sn-glycerol 3-phosphate + acyl carrier protein  (cytosol)
   Genes: SPAR77_RS03560 and SPAR77_RS07300

47. 1-hexadec-7-enoyl-sn-glycerol 3-phosphate O-acyltransferase (n-C16:1), EC 2.3.1.51
   1-hexadec-9-enoyl-sn-glycerol 3-phosphate + cis-hexadec-9-enoyl-[acyl-carrier protein] (n-C16:1) => acyl carrier protein + 1,2-dihexadec-9-enoyl-sn-glycerol 3-phosphate  (cytosol)
   Genes: SPAR77_RS10710

48. CDP-diacylglycerol synthetase (n-C16:1), EC 2.7.7.41
   CTP + H+ + 1,2-dihexadec-9-enoyl-sn-glycerol 3-phosphate => CDP-1,2-dihexadec-9-enoylglycerol + Diphosphate  (cytosol)
   Genes: SPAR77_RS04610

49. Phosphatidylglycerol synthase (n-C16:1), EC 2.7.8.5
   CDP-1,2-dihexadec-9-enoylglycerol + Glycerol 3-phosphate => CMP + H+ + Phosphatidylglycerophosphate (dihexadec-9-enoyl, n-C16:1)  (cytosol)
   Genes: SPAR77_RS13995

50. phosphatidylglycerol phosphate phosphatase (n-C16:1), EC 3.1.3.27
   H2O + Phosphatidylglycerophosphate (dihexadec-9-enoyl, n-C16:1) => Phosphatidylglycerol (dihexadec-9-enoyl, n-C16:1) + phosphate  (cytosol)
   Genes: SPAR77_RS12360

51. glycerol-3-phosphate acyltransferase (C18:0), EC 2.3.1.15
   Glycerol 3-phosphate + Octadecanoyl-ACP (n-C18:0ACP) => 1-octadecanoyl-sn-glycerol 3-phosphate + acyl carrier protein  (cytosol)
   Genes: SPAR77_RS07300 and SPAR77_RS03560

52. stearoyl-1-acylglycerol-3-phosphate O-acyltransferase, EC 2.3.1.51
   1-octadecanoyl-sn-glycerol 3-phosphate + Stearoyl-CoA (n-C18:0CoA) => CoA + 1,2-dioctadecanoyl-sn-glycerol 3-phosphate  (cytosol)
   Genes: SPAR77_RS10710

53. CDP-diacylglycerol synthetase (n-C18:0), EC 2.7.7.41
   CTP + H+ + 1,2-dioctadecanoyl-sn-glycerol 3-phosphate => CDP-1,2-dioctadecanoylglycerol + Diphosphate  (cytosol)
   Genes: SPAR77_RS04610

54. Phosphatidylglycerol synthase (n-C18:0), EC 2.7.8.5
   CDP-1,2-dioctadecanoylglycerol + Glycerol 3-phosphate => CMP + H+ + Phosphatidylglycerophosphate (dioctadecanoyl, n-C18:0)  (cytosol)
   Genes: SPAR77_RS13995

55. phosphatidylglycerol phosphate phosphatase (n-C18:0), EC 3.1.3.27
   H2O + Phosphatidylglycerophosphate (dioctadecanoyl, n-C18:0) => Phosphatidylglycerol (dioctadecanoyl, n-C18:0) + phosphate  (cytosol)
   Genes: SPAR77_RS12360

56. Phosphatidylserine syntase (n-C18:0), EC 2.7.8.8
   CDP-1,2-dioctadecanoylglycerol + L-serine => CMP + H+ + phosphatidylserine (dioctadecanoyl, n-C18:0)  (cytosol)

57. Phosphatidylserine decarboxylase (n-C18:0), EC 4.1.1.65
   H+ + phosphatidylserine (dioctadecanoyl, n-C18:0) => CO2 + phosphatidylethanolamine (dioctadecanoyl, n-C18:0)  (cytosol)

58. Phosphatidate phosphatase (n-C18:0), EC 3.1.3.4
   H2O + 1,2-dioctadecanoyl-sn-glycerol 3-phosphate => 1,2-Diacyl-sn-glycerol (dioctadecanoyl, n-C18:0) + phosphate  (cytosol)

59. diacylglycerol kinase (n-C18:0), EC 2.7.1.107
   1,2-Diacyl-sn-glycerol (dioctadecanoyl, n-C18:0) + ATP => ADP + H+ + 1,2-dioctadecanoyl-sn-glycerol 3-phosphate  (cytosol)
   Genes: SPAR77_RS07885

60. 1-octadecanoyl-sn-glycerol 3-phosphate O-acyltransferase (n-C18:0), EC 2.3.1.51
   1-octadecanoyl-sn-glycerol 3-phosphate + Octadecanoyl-ACP (n-C18:0ACP) => acyl carrier protein + 1,2-dioctadecanoyl-sn-glycerol 3-phosphate  (cytosol)
   Genes: SPAR77_RS10710

61. glycerol-3-phosphate acyltransferase (C18:1), EC 2.3.1.15
   Glycerol 3-phosphate + cis-octadec-11-enoyl-[acyl-carrier protein] (n-C18:1) => 1-octadec-11-enoyl-sn-glycerol 3-phosphate + acyl carrier protein  (cytosol)
   Genes: SPAR77_RS03560 and SPAR77_RS07300

62. 1-octadec-7-enoyl-sn-glycerol 3-phosphate O-acyltransferase (n-C18:1), EC 2.3.1.51
   1-octadec-11-enoyl-sn-glycerol 3-phosphate + cis-octadec-11-enoyl-[acyl-carrier protein] (n-C18:1) => acyl carrier protein + 1,2-dioctadec-11-enoyl-sn-glycerol 3-phosphate  (cytosol)
   Genes: SPAR77_RS10710

63. CDP-diacylglycerol synthetase (n-C18:1), EC 2.7.7.41
   CTP + H+ + 1,2-dioctadec-11-enoyl-sn-glycerol 3-phosphate => CDP-1,2-dioctadec-11-enoylglycerol + Diphosphate  (cytosol)
   Genes: SPAR77_RS04610

64. Phosphatidylglycerol synthase (n-C18:1), EC 2.7.8.5
   CDP-1,2-dioctadec-11-enoylglycerol + Glycerol 3-phosphate => CMP + H+ + Phosphatidylglycerophosphate (dioctadec-11-enoyl, n-C18:1)  (cytosol)
   Genes: SPAR77_RS13995

65. phosphatidylglycerol phosphate phosphatase (n-C18:1), EC 3.1.3.27
   H2O + Phosphatidylglycerophosphate (dioctadec-11-enoyl, n-C18:1) => Phosphatidylglycerol (dioctadec-11-enoyl, n-C18:1) + phosphate  (cytosol)
   Genes: SPAR77_RS12360

66. anteisopentadecanoyl-glycerol-3-phosphate O-acyltransferase, EC 2.3.1.15
   fa4coa,Anteiso-C15:0 CoA Anteisopentadecanoyl-CoA + Glycerol 3-phosphate + H+ => 1-anteisopentadecanoyl-sn-glycerol 3-phosphate (12-methyl-tetradecanoyl, anteiso-C15) + CoA  (cytosol)
   Genes: SPAR77_RS03560 and SPAR77_RS07300

67. anteisopentadecanoyl-1-acylglycerol-3-phosphate O-acyltransferase, EC 2.3.1.51
   1-anteisopentadecanoyl-sn-glycerol 3-phosphate (12-methyl-tetradecanoyl, anteiso-C15) + fa4coa,Anteiso-C15:0 CoA Anteisopentadecanoyl-CoA => CoA + H+ + 1,2-dianteisopentadecanoyl-sn-glycerol 3-phosphate (12-methyl-tetradecanoyl, anteiso-C15)  (cytosol)
   Genes: SPAR77_RS10710

68. anteisopentadecanoyl-phosphatidate cytidylyltransferase, EC 2.7.7.41
   CTP + H+ + 1,2-dianteisopentadecanoyl-sn-glycerol 3-phosphate (12-methyl-tetradecanoyl, anteiso-C15) => CDP-1,2-dianteisopentadecanoylglycerol (12-methyl-tetradecanoyl, anteiso-C15) + Diphosphate  (cytosol)
   Genes: SPAR77_RS04610

69. anteisopentadecanoyl-CDPdiacylglycerolsn-glycerol-3-phosphate 3-phosphatidyltransferase, EC 2.7.8.5
   CDP-1,2-dianteisopentadecanoylglycerol (12-methyl-tetradecanoyl, anteiso-C15) + Glycerol 3-phosphate => CMP + H+ + Phosphatidylglycerophosphate (12-methyl-tetradecanoyl, anteiso-C15)  (cytosol)
   Genes: SPAR77_RS13995

70. anteisopentadecanoyl-Phosphatidylglycerophosphate phosphohydrolase, EC 3.1.3.27
   H2O + Phosphatidylglycerophosphate (12-methyl-tetradecanoyl, anteiso-C15) => Phosphatidylglycerol (12-methyl-tetradecanoyl, anteiso-C15) + phosphate  (cytosol)
   Genes: SPAR77_RS12360

71. anteisoheptadecanoyl-glycerol-3-phosphate O-acyltransferase, EC 2.3.1.15
   fa12coa,Anteiso-C17:0 CoA Anteisoheptadecanoyl-CoA + Glycerol 3-phosphate => 1-anteisoheptadecanoyl-sn-glycerol 3-phosphate (14-methyl-hexadecanoyl, anteiso-C17) + CoA  (cytosol)
   Genes: SPAR77_RS07300 and SPAR77_RS03560

72. anteisoheptadecanoyl-1-acylglycerol-3-phosphate O-acyltransferase, EC 2.3.1.51
   1-anteisoheptadecanoyl-sn-glycerol 3-phosphate (14-methyl-hexadecanoyl, anteiso-C17) + fa12coa,Anteiso-C17:0 CoA Anteisoheptadecanoyl-CoA => CoA + 1,2-dianteisoheptadecanoyl-sn-glycerol 3-phosphate (14-methyl-hexadecanoyl, anteiso-C17)  (cytosol)
   Genes: SPAR77_RS10710

73. anteisoheptadecanoyl-phosphatidate cytidylyltransferase, EC 2.7.7.41
   CTP + H+ + 1,2-dianteisoheptadecanoyl-sn-glycerol 3-phosphate (14-methyl-hexadecanoyl, anteiso-C17) => CDP-1,2-dianteisoheptadecanoylglycerol (14-methyl-hexadecanoyl, anteiso-C17) + Diphosphate  (cytosol)
   Genes: SPAR77_RS04610

74. anteisoheptadecanoyl-CDPdiacylglycerolsn-glycerol-3-phosphate 3-phosphatidyltransferase, EC 2.7.8.5
   CDP-1,2-dianteisoheptadecanoylglycerol (14-methyl-hexadecanoyl, anteiso-C17) + Glycerol 3-phosphate => CMP + H+ + Phosphatidylglycerophosphate (14-methyl-hexadecanoyl, anteiso-C17)  (cytosol)
   Genes: SPAR77_RS13995

75. anteisoheptadecanoyl-Phosphatidylglycerophosphate phosphohydrolase, EC 3.1.3.27
   H2O + Phosphatidylglycerophosphate (14-methyl-hexadecanoyl, anteiso-C17) => Phosphatidylglycerol (14-methyl-hexadecanoyl, anteiso-C17) + phosphate  (cytosol)
   Genes: SPAR77_RS12360

76. anteisoheptadecanoyl-CDPdiacylglycerol-serine O-phosphatidyltransferase, EC 2.7.8.8
   CDP-1,2-dianteisoheptadecanoylglycerol (14-methyl-hexadecanoyl, anteiso-C17) + L-serine => CMP + H+ + Phosphatidylserine (14-methyl-hexadecanoyl, anteiso-C17)  (cytosol)

77. anteisoheptadecanoyl-phosphatidylserine decarboxylase, EC 4.1.1.65
   H+ + Phosphatidylserine (14-methyl-hexadecanoyl, anteiso-C17) => CO2 + Phosphatidylethanolamine (14-methyl-hexadecanoyl, anteiso-C17)  (cytosol)

78. anteisoheptadecanoyl-phosphatidic acid phosphatase, EC 3.1.3.4
   H2O + 1,2-dianteisoheptadecanoyl-sn-glycerol 3-phosphate (14-methyl-hexadecanoyl, anteiso-C17) => 1,2-Dianteisoheptadecanoyl-sn-glycerol + phosphate  (cytosol)

79. anteisoheptadecanoyl-UDP-glucosyltransferase (monoglucosyl)
   1,2-Dianteisoheptadecanoyl-sn-glycerol + UDPglucose <=> H+ + Monoglucosyl-1,2 dianteisoheptadecanoylglycerol + UDP  (cytosol)

80. anteisoheptadecanoyl-UDP-glucosyltransferase (diglucosyl)
   Monoglucosyl-1,2 dianteisoheptadecanoylglycerol + UDPglucose <=> Diglucosyl-1,2 dianteisoheptadecanoylglycerol + H+ + UDP  (cytosol)

81. anteisoheptadecanoyl-Diacylglycerol kinase, EC 2.7.1.107
   1,2-Dianteisoheptadecanoyl-sn-glycerol + ATP => ADP + H+ + 1,2-dianteisoheptadecanoyl-sn-glycerol 3-phosphate (14-methyl-hexadecanoyl, anteiso-C17)  (cytosol)
   Genes: SPAR77_RS07885

82. isotetradecanoyl-glycerol-3-phosphate O-acyltransferase, EC 2.3.1.15
   Glycerol 3-phosphate + H+ + fa1coa,Iso-C14:0 CoA Isotetradecanoyl-CoA => 1-isotetradecanoyl-sn-glycerol 3-phosphate (12-methyl-tridecanoyl, iso-C14) + CoA  (cytosol)
   Genes: SPAR77_RS07300 and SPAR77_RS03560

83. isotetradecanoyl-1-acylglycerol-3-phosphate O-acyltransferase, EC 2.3.1.51
   1-isotetradecanoyl-sn-glycerol 3-phosphate (12-methyl-tridecanoyl, iso-C14) + fa1coa,Iso-C14:0 CoA Isotetradecanoyl-CoA => CoA + H+ + 1,2-diisotetradecanoyl-sn-glycerol 3-phosphate (12-methyl-tridecanoyl, iso-C14)  (cytosol)
   Genes: SPAR77_RS10710

84. isotetradecanoyl-phosphatidate cytidylyltransferase, EC 2.7.7.41
   CTP + H+ + 1,2-diisotetradecanoyl-sn-glycerol 3-phosphate (12-methyl-tridecanoyl, iso-C14) => CDP-1,2-diisotetradecanoylglycerol (12-methyl-tridecanoyl, iso-C14) + Diphosphate  (cytosol)
   Genes: SPAR77_RS04610

85. isotetradecanoyl-CDPdiacylglycerolsn-glycerol-3-phosphate 3-phosphatidyltransferase, EC 2.7.8.5
   CDP-1,2-diisotetradecanoylglycerol (12-methyl-tridecanoyl, iso-C14) + Glycerol 3-phosphate => CMP + H+ + Phosphatidylglycerophosphate (12-methyltridecanoyl, iso-C14)  (cytosol)
   Genes: SPAR77_RS13995

86. isotetradecanoyl-Phosphatidylglycerophosphate phosphohydrolase, EC 3.1.3.27
   H2O + Phosphatidylglycerophosphate (12-methyltridecanoyl, iso-C14) => Phosphatidylglycerol (12-methyltridecanoyl, iso-C14) + phosphate  (cytosol)
   Genes: SPAR77_RS12360

87. isopentadecanoyl-glycerol-3-phosphate O-acyltransferase, EC 2.3.1.15
   Glycerol 3-phosphate + H+ + fa3coa,Iso-C15:0 CoA Isopentadecanoyl-CoA => 1-isopentadecanoyl-sn-glycerol 3-phosphate (13-methyl-tetradecanoyl, iso-C15) + CoA  (cytosol)
   Genes: SPAR77_RS03560 and SPAR77_RS07300

88. isopentadecanoyl-1-acylglycerol-3-phosphate O-acyltransferase, EC 2.3.1.51
   1-isopentadecanoyl-sn-glycerol 3-phosphate (13-methyl-tetradecanoyl, iso-C15) + fa3coa,Iso-C15:0 CoA Isopentadecanoyl-CoA => CoA + H+ + 1,2-diisopentadecanoyl-sn-glycerol 3-phosphate (13-methyl-tetradecanoyl, iso-C15)  (cytosol)
   Genes: SPAR77_RS10710

89. isopentadecanoyl-phosphatidate cytidylyltransferase, EC 2.7.7.41
   CTP + H+ + 1,2-diisopentadecanoyl-sn-glycerol 3-phosphate (13-methyl-tetradecanoyl, iso-C15) => CDP-1,2-diisopentadecanoylglycerol (13-methyl-tetradecanoyl, iso-C15) + Diphosphate  (cytosol)
   Genes: SPAR77_RS04610

90. isopentadecanoyl-CDPdiacylglycerolsn-glycerol-3-phosphate 3-phosphatidyltransferase, EC 2.7.8.5
   CDP-1,2-diisopentadecanoylglycerol (13-methyl-tetradecanoyl, iso-C15) + Glycerol 3-phosphate => CMP + H+ + Phosphatidylglycerophosphate (13-methyltetradecanoyl, iso-C15)  (cytosol)
   Genes: SPAR77_RS13995

91. isopentadecanoyl-Phosphatidylglycerophosphate phosphohydrolase, EC 3.1.3.27
   H2O + Phosphatidylglycerophosphate (13-methyltetradecanoyl, iso-C15) => Phosphatidylglycerol (13-methyltetradecanoyl, iso-C15) + phosphate  (cytosol)
   Genes: SPAR77_RS12360

92. isohexadecanoyl-glycerol-3-phosphate O-acyltransferase, EC 2.3.1.15
   Glycerol 3-phosphate + H+ + fa6coa,Iso-C16:0 CoA Isohexadecanoyl-CoA => 1-isohexadecanoyl-sn-glycerol 3-phosphate (14-methyl-pentadecanoyl, iso-C16) + CoA  (cytosol)
   Genes: SPAR77_RS03560 and SPAR77_RS07300

93. isohexadecanoyl-1-acylglycerol-3-phosphate O-acyltransferase, EC 2.3.1.51
   1-isohexadecanoyl-sn-glycerol 3-phosphate (14-methyl-pentadecanoyl, iso-C16) + fa6coa,Iso-C16:0 CoA Isohexadecanoyl-CoA => CoA + H+ + 1,2-diisohexadecanoyl-sn-glycerol 3-phosphate (14-methyl-pentadecanoyl, iso-C16)  (cytosol)
   Genes: SPAR77_RS10710

94. isohexadecanoyl-phosphatidate cytidylyltransferase, EC 2.7.7.41
   CTP + H+ + 1,2-diisohexadecanoyl-sn-glycerol 3-phosphate (14-methyl-pentadecanoyl, iso-C16) => CDP-1,2-diisohexadecanoylglycerol (14-methyl-pentadecanoyl, iso-C16) + Diphosphate  (cytosol)
   Genes: SPAR77_RS04610

95. isohexadecanoyl-CDPdiacylglycerolsn-glycerol-3-phosphate 3-phosphatidyltransferase, EC 2.7.8.5
   CDP-1,2-diisohexadecanoylglycerol (14-methyl-pentadecanoyl, iso-C16) + Glycerol 3-phosphate => CMP + H+ + Phosphatidylglycerophosphate (14-methylpentadecanoyl, iso-C16)  (cytosol)
   Genes: SPAR77_RS13995

96. isohexadecanoyl-Phosphatidylglycerophosphate phosphohydrolase, EC 3.1.3.27
   H2O + Phosphatidylglycerophosphate (14-methylpentadecanoyl, iso-C16) => Phosphatidylglycerol (14-methylpentadecanoyl, iso-C16) + phosphate  (cytosol)
   Genes: SPAR77_RS12360

97. isoheptadecanoyl-glycerol-3-phosphate O-acyltransferase, EC 2.3.1.15
   Glycerol 3-phosphate + fa11coa, Iso-C17:0 CoA Isoheptadecanoyl-CoA => 1-isoheptadecanoyl-sn-glycerol 3-phosphate (15-methyl-hexadecanoyl, iso-C17) + CoA  (cytosol)
   Genes: SPAR77_RS03560 and SPAR77_RS07300

98. isoheptadecanoyl-1-acylglycerol-3-phosphate O-acyltransferase, EC 2.3.1.51
   1-isoheptadecanoyl-sn-glycerol 3-phosphate (15-methyl-hexadecanoyl, iso-C17) + fa11coa, Iso-C17:0 CoA Isoheptadecanoyl-CoA => CoA + 1,2-diisoheptadecanoyl-sn-glycerol 3-phosphate (15-methyl-hexadecanoyl, iso-C17)  (cytosol)
   Genes: SPAR77_RS10710

99. isoheptadecanoyl-phosphatidate cytidylyltransferase, EC 2.7.7.41
   CTP + H+ + 1,2-diisoheptadecanoyl-sn-glycerol 3-phosphate (15-methyl-hexadecanoyl, iso-C17) => CDP-1,2-diisoheptadecanoylglycerol (15-methyl-hexadecanoyl, iso-C17) + Diphosphate  (cytosol)
   Genes: SPAR77_RS04610

100. isoheptadecanoyl-CDPdiacylglycerolsn-glycerol-3-phosphate 3-phosphatidyltransferase, EC 2.7.8.5
   CDP-1,2-diisoheptadecanoylglycerol (15-methyl-hexadecanoyl, iso-C17) + Glycerol 3-phosphate => CMP + H+ + Phosphatidylglycerophosphate (15-methyl-hexadecanoyl, iso-C17)  (cytosol)
   Genes: SPAR77_RS13995

101. isoheptadecanoyl-Phosphatidylglycerophosphate phosphohydrolase, EC 3.1.3.27
   H2O + Phosphatidylglycerophosphate (15-methyl-hexadecanoyl, iso-C17) => Phosphatidylglycerol (15-methyl-hexadecanoyl, iso-C17) + phosphate  (cytosol)
   Genes: SPAR77_RS12360

102. isoheptadecanoyl-CDPdiacylglycerol-serine O-phosphatidyltransferase, EC 2.7.8.8
   CDP-1,2-diisoheptadecanoylglycerol (15-methyl-hexadecanoyl, iso-C17) + L-serine => CMP + H+ + Phosphatidylserine (15-methyl-hexadecanoyl, iso-C17)  (cytosol)

103. isoheptadecanoyl-phosphatidylserine decarboxylase, EC 4.1.1.65
   H+ + Phosphatidylserine (15-methyl-hexadecanoyl, iso-C17) => CO2 + Phosphatidylethanolamine (15-methyl-hexadecanoyl, iso-C17)  (cytosol)

104. isoheptadecanoyl-phosphatidic acid phosphatase, EC 3.1.3.4
   H2O + 1,2-diisoheptadecanoyl-sn-glycerol 3-phosphate (15-methyl-hexadecanoyl, iso-C17) => 1,2-Diisoheptadecanoyl-sn-glycerol + phosphate  (cytosol)

105. isoheptadecanoyl-Diacylglycerol kinase, EC 2.7.1.107
   1,2-Diisoheptadecanoyl-sn-glycerol + ATP => ADP + H+ + 1,2-diisoheptadecanoyl-sn-glycerol 3-phosphate (15-methyl-hexadecanoyl, iso-C17)  (cytosol)
   Genes: SPAR77_RS07885

106. glycerol-3-phosphate cytidylyltransferase, EC 2.7.7.39
   CTP + Glycerol 3-phosphate + H+ => CDPglycerol + Diphosphate  (cytosol)

107. Glycerol-3-Phosphate Dehydrogenase (NAD), EC 1.1.1.94
   Glycerol 3-phosphate + NAD+ <=> Dihydroxyacetone phosphate + H+ + NADH  (cytosol)
   Genes: SPAR77_RS13330

108. glycerol-3-phosphate dehydrogenase (NADP), EC 1.1.1.94
   Glycerol 3-phosphate + NADP+ => Dihydroxyacetone phosphate + H+ + NADPH  (cytosol)
   Genes: SPAR77_RS13330

109. glycerol 3 phosphate oxidase, EC 1.1.3.21
   Glycerol 3-phosphate + O2 => Dihydroxyacetone phosphate + Hydrogen peroxide  (cytosol)
   Genes: SPAR77_RS13790

110. diacylglycerol kinase (n-C12:0), EC 2.7.1.107
   1,2-Diacyl-sn-glycerol (didodecanoyl, n-C12:0) + ATP => ADP + H+ + 1,2-didodecanoyl-sn-glycerol 3-phosphate  (cytosol)
   Genes: SPAR77_RS07885

111. diacylglycerol kinase (n-C14:0), EC 2.7.1.107
   1,2-Diacyl-sn-glycerol (ditetradecanoyl, n-C14:0) + ATP => ADP + H+ + 1,2-ditetradecanoyl-sn-glycerol 3-phosphate  (cytosol)
   Genes: SPAR77_RS07885

112. diacylglycerol kinase (n-C14:1), EC 2.7.1.107
   1,2-Diacyl-sn-glycerol (ditetradec-7-enoyl, n-C14:1) + ATP => ADP + H+ + 1,2-ditetradec-7-enoyl-sn-glycerol 3-phosphate  (cytosol)
   Genes: SPAR77_RS07885

113. diacylglycerol kinase (n-C16:0), EC 2.7.1.107
   1,2-Diacyl-sn-glycerol (dihexadecanoyl, n-C16:0) + ATP => ADP + H+ + 1,2-dihexadecanoyl-sn-glycerol 3-phosphate  (cytosol)
   Genes: SPAR77_RS07885

114. diacylglycerol kinase (n-C16:1), EC 2.7.1.107
   1,2-Diacyl-sn-glycerol (dihexadec-9-enoyl, n-C16:1) + ATP => ADP + H+ + 1,2-dihexadec-9-enoyl-sn-glycerol 3-phosphate  (cytosol)
   Genes: SPAR77_RS07885

115. diacylglycerol kinase (n-C18:1), EC 2.7.1.107
   1,2-Diacyl-sn-glycerol (dioctadec-11-enoyl, n-C18:1) + ATP => ADP + H+ + 1,2-dioctadec-11-enoyl-sn-glycerol 3-phosphate  (cytosol)
   Genes: SPAR77_RS07885

116. Glycerophosphodiester Phosphodiesterase (Glycerophosphocholine), EC 3.1.4.2, 3.1.4.46
   sn-Glycero-3-phosphocholine + H2O => Choline + Glycerol 3-phosphate + H+  (cytosol)
   Genes: SPAR77_RS08010

117. Glycerophosphodiester phosphodiesterase (Glycerophosphoethanolamine), EC 3.1.4.46
   sn-Glycero-3-phosphoethanolamine + H2O => Ethanolamine + Glycerol 3-phosphate + H+  (cytosol)
   Genes: SPAR77_RS08010

118. Glycerophosphodiester phosphodiesterase (Glycerophosphoglycerol), EC 3.1.4.46
   Glycerophosphoglycerol + H2O => Glycerol 3-phosphate + Glycerol + H+  (cytosol)
   Genes: SPAR77_RS08010

119. anteisopentadecanoyl-Diacylglycerol kinase, EC 2.7.1.107
   1,2-Dianteisopentadecanoyl-sn-glycerol + ATP => ADP + H+ + 1,2-dianteisopentadecanoyl-sn-glycerol 3-phosphate (12-methyl-tetradecanoyl, anteiso-C15)  (cytosol)
   Genes: SPAR77_RS07885

120. isohexadecanoyl-Diacylglycerol kinase, EC 2.7.1.107
   1,2-Diisohexadecanoyl-sn-glycerol + ATP => ADP + H+ + 1,2-diisohexadecanoyl-sn-glycerol 3-phosphate (14-methyl-pentadecanoyl, iso-C16)  (cytosol)
   Genes: SPAR77_RS07885

121. isopentadecanoyl-Diacylglycerol kinase, EC 2.7.1.107
   1,2-Diisopentadecanoyl-sn-glycerol + ATP => ADP + H+ + 1,2-diisopentadecanoyl-sn-glycerol 3-phosphate (13-methyl-tetradecanoyl, iso-C15)  (cytosol)
   Genes: SPAR77_RS07885

122. isotetradecanoyl-Diacylglycerol kinase, EC 2.7.1.107
   1,2-Diisotetradecanoyl-sn-glycerol + ATP => ADP + H+ + 1,2-diisotetradecanoyl-sn-glycerol 3-phosphate (12-methyl-tridecanoyl, iso-C14)  (cytosol)
   Genes: SPAR77_RS07885